Organism: Saccharomyces cerevisiae S288C
Source: YMDB

Proteins
Probable 1-acyl-sn-glycerol-3-phosphate acyltransferase (SLC1, YDL052C, P33333); Glycerol-3-phosphate O-acyltransferase 1 (GPT1, YBL011W, P32784); Glycerol-3-phosphate O-acyltransferase 2 (GPT2, YKR067W, P36148); Lysophospholipid acyltransferase (ALE1, YOR175C, Q08548); CDP-diacylglycerol--glycerol-3-phosphate 3-phosphatidyltransferase (PGS1, YCL004W, P25578); Phosphatidate cytidylyltransferase (CDS1, YBR029C, P38221); Cardiolipin synthase (CRD1, YDL142C, Q07560); Lipase 5 (TGL5, YOR081C, Q12043); Lipase 4 (TGL4, YKR089C, P36165); Phosphatidylglycerophosphatase GEP4, mitochondrial (GEP4, YHR100C, P38812); Taz1p (N1NWI7); Cld1p (N1P9W4); Mitochondrial distribution and morphology protein 35 (MDM35, YKL053C-A, O60200); Mitochondrial distribution and morphology protein 10 (MDM10, YAL010C, P18409); Maintenance of mitochondrial morphology protein 1 (MMM1, YLL006W, P41800); Mitochondrial distribution and morphology protein 34 (MDM34, YGL219C, P53083); Phosphatidate cytidylyltransferase, mitochondrial (TAM41, YGR046W, P53230); Protein UPS1, mitochondrial (UPS1, YLR193C, Q05776); Lysophosphatidic acid:oleoyl-CoA acyltransferase 1 (LOA1, YPR139C, Q06508); Mitochondrial distribution and morphology protein 12 (MDM12, YOL009C, Q92328)

Metabolites
Coenzyme A; Glycerol 3-phosphate; Pyrophosphate; LPA(16:0/0:0); Cytidine triphosphate; Palmityl-CoA; Dihydroxyacetone phosphate; Cytidine monophosphate; NADPH; NADP; hexadec-2-enoyl-CoA; palmitoyl-CoA; hydron; water; phosphate; PA(16:0/16:1(9Z)); CL(12:0/14:0/18:0/24:0); 1-MLCL(0:0/14:0/18:0/24:0); 2-MLCL(14:0/18:0/24:0/0:0); CDP-DG(12:0/14:0); CDP-DG(18:0/24:0); PA(12:0/14:0); PGP(16:0/16:0); PG(16:0/16:0); Glycerone phosphate

Reactions of these enzymes among the pathway's metabolites
1. PA(12:0/14:0) + Hydrogen Ion + Cytidine triphosphate => Pyrophosphate + CDP-DG(12:0/14:0); enzyme: Phosphatidate cytidylyltransferase (CDS1), Phosphatidate cytidylyltransferase, mitochondrial (TAM41)
2. CDP-DG(12:0/14:0) + Glycerol 3-phosphate => PGP(16:0/16:0) + Hydrogen Ion + Cytidine monophosphate; enzyme: CDP-diacylglycerol--glycerol-3-phosphate 3-phosphatidyltransferase (PGS1)
3. PGP(16:0/16:0) + water => phosphate + PG(16:0/16:0); enzyme: Phosphatidylglycerophosphatase GEP4, mitochondrial (GEP4)
4. PG(16:0/16:0) + CDP-DG(18:0/24:0) => Cytidine monophosphate + Hydrogen Ion + CL(12:0/14:0/18:0/24:0); enzyme: Cardiolipin synthase (CRD1)
5. CL(12:0/14:0/18:0/24:0) => 1-MLCL(0:0/14:0/18:0/24:0); enzyme: Cld1p (N1P9W4)
6. 2-MLCL(14:0/18:0/24:0/0:0) => CL(12:0/14:0/18:0/24:0); enzyme: Taz1p (N1NWI7)

Pathway: Cardiolipin Biosynthesis CL(12:0/14:0/18:0/24:0) (PW006261)